One subsystem of Path2Models BMID000000140469, a genome-scale metabolic model of Synechocystis sp. PCC 6803: 4 reactions and 4 genes.
The model assigns no subsystems; reactions are grouped by the KEGG pathway of their KEGG reaction, so a group may be only a fragment of its pathway. Arrows are two-way because the pipeline did not curate directions.

1. R05657, EC 2.1.1.-
   1-phenanthrol + CH3-R ⇌ L-argininium(1+) + 1-methoxyphenanthrene  (intracellular)
   Genes: sll0829 or slr0095

2. R09180, EC 2.1.1.-
   CH3-R + 1-Hydroxy-6-methoxypyrene ⇌ 1,6-Dimethoxypyrene + L-argininium(1+)  (intracellular)
   Genes: sll0829 or slr0095

3. R07687, EC 1.14.-.-
   2 H(+) + dioxygen + acene + 2 e(-) ⇌ Anthracene-9,10-dihydrodiol  (intracellular)
   Genes: sll1869 or slr0574

4. R09177, EC 2.1.1.-
   H(+) + S-adenosyl-L-homocysteine + 1-Methoxypyrene ⇌ S-adenosyl-L-methionine + 1-Hydroxypyrene  (intracellular)
   Genes: sll0829 or slr0095

Subsystem: Polycyclic aromatic hydrocarbon degradation